One subsystem of AGORA2 Bacteroides fragilis CL05T00C42, a genome-scale metabolic model of Bacteroides fragilis CL05T00C42, version 2.01: 12 reactions and 19 genes.

1. 2-oxosuccinamate amidohydrolase
   2-Oxosuccinamate + H2O ⇌ Ammonium + Oxaloacetate  (cytosol)
   Genes: HMPREF1079_RS15310

2. Aspartate Transaminase, EC 2.6.1.1
   2-Oxoglutarate + L-aspartate ⇌ L-glutamate + Oxaloacetate  (cytosol)
   Genes: 997880.3.1441.peg or 997880.3.15.peg or 997880.3.2232.peg or 997880.3.3059.peg or 997880.3.624.peg

3. D-alanine--D-alanine ligase (EC 6.3.2.4)
   2 D-alanine + ATP → ADP + D-Alanyl-D-alanine + H+ + phosphate  (cytosol)

4. L-alanine dehydrogenase, EC 1.4.1.1
   L-alanine + H2O + NAD+ → H+ + NADH + Ammonium + Pyruvate  (cytosol)
   Genes: 997880.3.677.peg

5. Alanine Racemase, EC 5.1.1.1
   L-alanine ⇌ D-alanine  (cytosol)
   Genes: 997880.3.4235.peg

6. Argininosuccinate Lyase, EC 4.3.2.1
   N(omega)-(L-Arginino)succinate ⇌ L-arginine + Fumarate  (cytosol)
   Genes: 997880.3.2160_26.peg or 997880.3.3132_25.peg

7. Argininosuccinate Synthase, EC 6.3.4.5
   L-aspartate + ATP + L-citrulline → AMP + N(omega)-(L-Arginino)succinate + H+ + Diphosphate  (cytosol)
   Genes: 997880.3.2169_23.peg

8. Asparagine Synthase (Glutamine-Hydrolysing), EC 6.3.5.4
   L-aspartate + ATP + L-glutamine + H2O → AMP + L-asparagine + L-glutamate + H+ + Diphosphate  (cytosol)
   Genes: 997880.3.4418_11.peg

9. L-Asparagine Amidohydrolase / Cyanoamino Acid Metabolism / Nitrogen Metabolism Ec:3.5.1.1 Ec:3.5.1.38
   L-asparagine + H2O → L-aspartate + Ammonium  (cytosol)
   Genes: 997880.3.1309_15.peg or 997880.3.2243_15.peg or 997880.3.4437_16.peg

10. asparagine synthetase, EC 6.3.1.1
   L-aspartate + ATP + Ammonium → AMP + L-asparagine + H+ + Diphosphate  (cytosol)
   Genes: 997880.3.2938.peg

11. L-aspartate 4-carboxy-lyase (L-alanine-forming), EC 4.1.1.12
   L-aspartate + H+ ⇌ L-alanine + CO2  (cytosol)
   Genes: 997880.3.635.peg

12. L-aspartase, EC 4.3.1.1
   L-aspartate → Fumarate + Ammonium  (cytosol)
   Genes: HMPREF1079_RS01225 or WP_005791488.1

Subsystem: Alanine and aspartate metabolism